biomass reaction in Arabidopsis thaliana
Subsystem of Arnold2014_fum2_Cold_Loopless_Rmin (HAHerrmann/FluxSamplingCol0Fum2), a genome-scale metabolic model of Arabidopsis thaliana. It holds 4 reactions.

reaction | equation | compartment | EC | gene rule | PMID
Bio_AA: Amino acid composition | Aspartate + Isoleucine + Glutamate + Cysteine + Asparagine + Alanine + Methionine + Lysine + Tyrosine + Glycine + Threonine + Leucine + Valine + Arginine + Tryptophan + Histidine + Serine + Glutamine + Proline + Phenylalanine → | cytosol | - | - | -
Bio_CLim: Carbon limiting biomass | 142.422 Leucine [cytosol] + 38.112 Malate [mitochondrion] + 0.69281 2-Deoxythymidine 5-triphosphate [cytosol] + 0.15305 GABA, 4-Aminobutyrate [cytosol] + 42.3346 Tyrosine [cytosol] + 363.883 Cellulose, 2 repeat units [cytosol] + 59.6508 Phenylalanine [cytosol] + 132.782 Serine [cytosol] + 14.6073 Ornithine [chloroplast] + 45.3982 Sucrose [cytosol] + 227.347 Starch, X+2 glucose units [chloroplast] + 0.61307 Uridine triphosphate [cytosol] + 0.37141 2-Deoxyguanosine 5-triphosphate [cytosol] + 1.30199 Succinate [mitochondrion] + 0.40366 2-Deoxycytidine 5-triphosphate [cytosol] + 245.77 Glycine [cytosol] + 125.429 Threonine [cytosol] + 96.8832 Proline [cytosol] + 2.27742 Maltose [cytosol] + 77.5839 Fumarate [mitochondrion] + 45.7267 Glutamine [cytosol] + 131.213 Valine [cytosol] + 90.6841 Aspartate [cytosol] + 103.376 Glutamate [cytosol] + 0.40478 Guanosine triphosphate [cytosol] + 14.7742 Fructose [cytosol] + 92.8976 Lysine [cytosol] + 1.15818 Trehalose [cytosol] + 33.8494 Glucose [cytosol] + 29.8197 Histidine [cytosol] + 61.8204 Asparagine [cytosol] + 0.58559 ATP [cytosol] + 30.3798 Methionine [cytosol] + 15.0859 Tryptophan [cytosol] + 779.97 Malonyl-acyl-carrier-protein [chloroplast] + 64.1977 Arginine [cytosol] + 0.49638 Cytidine triphosphate [cytosol] + 207.461 Alanine [cytosol] + 5.53164 Urea [mitochondrion] + 27.9121 Cysteine [cytosol] + 0.31189 Shikimate [chloroplast] + 0.68091 2-Deoxyadenosine 5-triphosphate [cytosol] + 80.5717 Isoleucine [cytosol] → 779.97 Acyl-carrier protein [chloroplast] + 2673.89 H+, proton [chloroplast] | several | - | - | -
Bio_NLim: Nitrogen limiting biomass | 241.743 Leucine [cytosol] + 10.8986 Malate [mitochondrion] + 0.73455 2-Deoxythymidine 5-triphosphate [cytosol] + 0.58323 GABA, 4-Aminobutyrate [cytosol] + 71.7365 Tyrosine [cytosol] + 363.883 Cellulose, 2 repeat units [cytosol] + 101.656 Phenylalanine [cytosol] + 224.023 Serine [cytosol] + 9.64682 Ornithine [chloroplast] + 87.0151 Sucrose [cytosol] + 335.543 Starch, X+2 glucose units [chloroplast] + 0.65 Uridine triphosphate [cytosol] + 0.39378 2-Deoxyguanosine 5-triphosphate [cytosol] + 1.62992 Succinate [mitochondrion] + 0.42798 2-Deoxycytidine 5-triphosphate [cytosol] + 415.158 Glycine [cytosol] + 204.616 Threonine [cytosol] + 164.003 Proline [cytosol] + 5.37965 Maltose [cytosol] + 11.5874 Fumarate [mitochondrion] + 84.1204 Glutamine [cytosol] + 222.618 Valine [cytosol] + 154.489 Aspartate [cytosol] + 176.895 Glutamate [cytosol] + 0.42916 Guanosine triphosphate [cytosol] + 10.6691 Fructose [cytosol] + 159.107 Lysine [cytosol] + 2.82436 Trehalose [cytosol] + 23.5392 Glucose [cytosol] + 50.5994 Histidine [cytosol] + 110.85 Asparagine [cytosol] + 0.62086 ATP [cytosol] + 51.8182 Methionine [cytosol] + 26.6481 Tryptophan [cytosol] + 826.957 Malonyl-acyl-carrier-protein [chloroplast] + 142.535 Arginine [cytosol] + 0.52628 Cytidine triphosphate [cytosol] + 351.016 Alanine [cytosol] + 10.3653 Urea [mitochondrion] + 47.3624 Cysteine [cytosol] + 0.19059 Shikimate [chloroplast] + 0.72193 2-Deoxyadenosine 5-triphosphate [cytosol] + 136.842 Isoleucine [cytosol] → 826.957 Acyl-carrier protein [chloroplast] + 5581.92 H+, proton [chloroplast] | several | - | - | -
Bio_opt: Light limiting biomass | 158.771 Leucine [cytosol] + 50.9964 Malate [mitochondrion] + 0.69281 2-Deoxythymidine 5-triphosphate [cytosol] + 0.09401 GABA, 4-Aminobutyrate [cytosol] + 47.0292 Tyrosine [cytosol] + 363.883 Cellulose, 2 repeat units [cytosol] + 66.6617 Phenylalanine [cytosol] + 147.499 Serine [cytosol] + 1.58654 Ornithine [chloroplast] + 30.6684 Sucrose [cytosol] + 294.862 Starch, X+2 glucose units [chloroplast] + 0.61307 Uridine triphosphate [cytosol] + 0.37141 2-Deoxyguanosine 5-triphosphate [cytosol] + 0.98709 Succinate [mitochondrion] + 0.40366 2-Deoxycytidine 5-triphosphate [cytosol] + 273.483 Glycine [cytosol] + 136.683 Threonine [cytosol] + 108.037 Proline [cytosol] + 2.60958 Maltose [cytosol] + 67.2073 Fumarate [mitochondrion] + 51.2643 Glutamine [cytosol] + 146.269 Valine [cytosol] + 101.038 Aspartate [cytosol] + 116.394 Glutamate [cytosol] + 0.40478 Guanosine triphosphate [cytosol] + 12.0349 Fructose [cytosol] + 103.594 Lysine [cytosol] + 0.57736 Trehalose [cytosol] + 18.4787 Glucose [cytosol] + 33.2443 Histidine [cytosol] + 70.5431 Asparagine [cytosol] + 0.58559 ATP [cytosol] + 33.615 Methionine [cytosol] + 16.871 Tryptophan [cytosol] + 779.97 Malonyl-acyl-carrier-protein [chloroplast] + 74.6825 Arginine [cytosol] + 0.49638 Cytidine triphosphate [cytosol] + 230.671 Alanine [cytosol] + 2.84043 Urea [mitochondrion] + 31.1176 Cysteine [cytosol] + 0.37924 Shikimate [chloroplast] + 0.68091 2-Deoxyadenosine 5-triphosphate [cytosol] + 89.8269 Isoleucine [cytosol] → 779.97 Acyl-carrier protein [chloroplast] + 3125.54 H+, proton [chloroplast] | several | - | - | - Closed in the default model.